One subsystem of blankName (saracardoso/Metabolic_Models), a genome-scale metabolic model of Homo sapiens: 39 reactions and 38 genes.

reaction | equation | compartment | EC | gene rule | PMID
MAR02368 | H+ + linoleoyl-CoA + NADPH + O2 -> gamma-linolenoyl-CoA + 2 H2O + NADP+ | cytosol | 1.14.19.3 | FADS2 or FADS1 or FADS3 | -
MAR02371 | gamma-linolenoyl-CoA + H+ + malonyl-CoA -> 3-oxo-dihomo-gamma-linolenoyl-CoA + CO2 + CoA | cytosol | 2.3.1.199 | ELOVL5 or ELOVL1 or ELOVL4 or ELOVL3 or ELOVL7 or ELOVL6 or ELOVL2 | 10970790, 10970790
MAR02374 | 3-oxo-dihomo-gamma-linolenoyl-CoA + H+ + NADPH -> 3(S)-hydroxy-dihomo-gamma-linolenoyl-CoA + NADP+ | cytosol | - | - | -
MAR02376 | 3(S)-hydroxy-dihomo-gamma-linolenoyl-CoA -> H2O + trans-2-cis,cis,cis-8,11,14-eicosatetraenoyl-CoA | cytosol | - | - | -
MAR02378 | H+ + NADPH + trans-2-cis,cis,cis-8,11,14-eicosatetraenoyl-CoA -> dihomo-gamma-linolenoyl-CoA + NADP+ | cytosol | 1.3.1.93 | TECR or TECRL | 10970790, 10970790
MAR02380 | dihomo-gamma-linolenoyl-CoA + H+ + NADPH + O2 -> arachidonyl-CoA + 2 H2O + NADP+ | cytosol | 1.14.19.- | FADS2 or FADS1 or FADS3 | -
MAR02383 | arachidonyl-CoA + H+ + malonyl-CoA -> 3-oxo-docosa-7,10,13,16-all-cis-tetraenoyl-CoA + CO2 + CoA | cytosol | 2.3.1.199 | ELOVL5 or ELOVL1 or ELOVL4 or ELOVL3 or ELOVL7 or ELOVL6 or ELOVL2 | 10970790, 10970790
MAR02387 | 3-oxo-docosa-7,10,13,16-all-cis-tetraenoyl-CoA + H+ + NADPH -> 3(S)-hydroxy-docosa-7,10,13,16-all-cis-tetraenoyl-CoA + NADP+ | cytosol | 1.1.1.330 | HSD17B12 | 10970790, 10970790
MAR02389 | 3(S)-hydroxy-docosa-7,10,13,16-all-cis-tetraenoyl-CoA -> (2E,7Z,10Z,13Z,16Z)-docosapentaenoyl-CoA + H2O | cytosol | 4.2.1.134 | HACD3 or HIGD2A or HACD1 or HACD4 or HACD2 | 10970790, 10970790
MAR02391 | (2E,7Z,10Z,13Z,16Z)-docosapentaenoyl-CoA + H+ + NADPH -> (7Z,10Z,13Z,16Z)-docosatetraenoyl-CoA + NADP+ | cytosol | - | - | -
MAR02393 | (7Z,10Z,13Z,16Z)-docosatetraenoyl-CoA + H+ + NADPH + O2 -> (4Z,7Z,10Z,13Z,16Z)-docosapentaenoyl-CoA + 2 H2O + NADP+ | cytosol | - | - | -
MAR02395 | (7Z,10Z,13Z,16Z)-docosatetraenoyl-CoA + H+ + malonyl-CoA -> 3-oxo-tetracosa-9,12,15,18-all-cis-tetraenoyl-CoA + CO2 + CoA | cytosol | 2.3.1.199 | ELOVL5 or ELOVL1 or ELOVL4 or ELOVL3 or ELOVL7 or ELOVL6 or ELOVL2 | -
MAR02397 | 3-oxo-tetracosa-9,12,15,18-all-cis-tetraenoyl-CoA + H+ + NADPH -> 3(S)-hydroxy-tetracosa-12,15,18,21-all-cis-tetraenoyl-CoA + NADP+ | cytosol | 1.1.1.330 | HSD17B12 | 10970790, 10970790
MAR02399 | 3(S)-hydroxy-tetracosa-12,15,18,21-all-cis-tetraenoyl-CoA -> 2-trans-9,12,15,18-all-cis-tetracosapentaenoyl-CoA + H2O | cytosol | 4.2.1.134 | HACD3 or HIGD2A or HACD1 or HACD4 or HACD2 | 10970790, 10970790
MAR02401 | 2-trans-9,12,15,18-all-cis-tetracosapentaenoyl-CoA + H+ + NADPH -> (9Z,12Z,15Z,18Z)-tetracosatetraenoyl-CoA + NADP+ | cytosol | 1.3.1.93 | TECR or TECRL | 10970790, 10970790
MAR02403 | (9Z,12Z,15Z,18Z)-tetracosatetraenoyl-CoA + H+ + NADPH + O2 -> (6Z,9Z,12Z,15Z,18Z)-tetracosapentaenoyl-CoA + 2 H2O + NADP+ | cytosol | - | - | -
MAR02415 | dihomo-gamma-linolenoyl-CoA + H+ + malonyl-CoA -> 3-oxo-docosa-cis,cis,cis-10,13,16-trienoyl-CoA + CO2 + CoA | cytosol | 2.3.1.199 | ELOVL5 or ELOVL1 or ELOVL4 or ELOVL3 or ELOVL7 or ELOVL6 or ELOVL2 | 10970790, 10970790
MAR02417 | 3-oxo-docosa-cis,cis,cis-10,13,16-trienoyl-CoA + H+ + NADPH -> 3(S)-hydroxy-10,13,16-all-cis-docosatrienoyl-CoA + NADP+ | cytosol | 1.1.1.330 | HSD17B12 | 10970790, 10970790
MAR02419 | 3(S)-hydroxy-10,13,16-all-cis-docosatrienoyl-CoA -> H2O + trans,cis,cis,cis-2,10,13,16-docosatetraenoyl-CoA | cytosol | 4.2.1.134 | HACD3 or HIGD2A or HACD1 or HACD4 or HACD2 | 10970790, 10970790
MAR02421 | H+ + NADPH + trans,cis,cis,cis-2,10,13,16-docosatetraenoyl-CoA -> 10,13,16-docosatrienoyl-CoA + NADP+ | cytosol | 1.3.1.93 | TECR or TECRL | 10970790, 10970790
MAR02408 | (6Z,9Z,12Z,15Z,18Z)-tetracosapentaenoyl-CoA + O2 -> H2O2 + trans-2-all-cis-6,9,12,15,18-tetracosahexaenoyl-CoA | peroxisome | 1.3.3.6 | ACOX3 or ACOX1 | 11734209, 11734209
MAR02409 | H2O + trans-2-all-cis-6,9,12,15,18-tetracosahexaenoyl-CoA -> 3(S)-hydroxy-tetracosa-6,9,12,15,18-all-cis-pentaenoyl-CoA | peroxisome | 4.2.1.17 | HADHA and EHHADH and ECI1 and ECI2 | 11734209, 11734209
MAR02410 | 3(S)-hydroxy-tetracosa-6,9,12,15,18-all-cis-pentaenoyl-CoA + NAD+ -> 3-oxo-all-cis-6,9,12,15,18-tetracosapentaenoyl-CoA + H+ + NADH | peroxisome | 1.1.1.35, 1.1.1.211 | ACAA1 and EHHADH and HSD17B4 | 11734209, 11734209
MAR02411 | 3-oxo-all-cis-6,9,12,15,18-tetracosapentaenoyl-CoA + CoA -> (4Z,7Z,10Z,13Z,16Z)-docosapentaenoyl-CoA + acetyl-CoA | peroxisome | 2.3.1.16 | ACAA1 and MYO5B | 11734209, 11734209
MAR02423 | H+ + linoleoyl-CoA + malonyl-CoA -> 3-oxoeicosa-cis,cis-11,14-dienoyl-CoA + CO2 + CoA | cytosol | 2.3.1.199 | ELOVL5 or ELOVL1 or ELOVL4 or ELOVL3 or ELOVL7 or ELOVL6 or ELOVL2 | 10970790, 10970790
MAR02426 | 3-oxoeicosa-cis,cis-11,14-dienoyl-CoA + H+ + NADPH -> (3S)-hydroxy-eicosa-cis,cis-11,14-dienoyl-CoA + NADP+ | cytosol | 1.1.1.330 | HSD17B12 | 10970790, 10970790
MAR02428 | (3S)-hydroxy-eicosa-cis,cis-11,14-dienoyl-CoA -> H2O + trans,cis,cis-2,11,14-eicosatrienoyl-CoA | cytosol | 4.2.1.134 | HACD3 or HIGD2A or HACD1 or HACD4 or HACD2 | 10970790, 10970790
MAR02430 | H+ + NADPH + trans,cis,cis-2,11,14-eicosatrienoyl-CoA -> (11Z,14Z)-eicosadienoyl-CoA + NADP+ | cytosol | 1.3.1.93 | TECR or TECRL | 10970790, 10970790
MAR02433 | (11Z,14Z)-eicosadienoyl-CoA + H+ + malonyl-CoA -> 3-oxodocasa-cis,cis-13,16-dienoyl-CoA + CO2 + CoA | cytosol | 2.3.1.199 | ELOVL5 or ELOVL1 or ELOVL4 or ELOVL3 or ELOVL7 or ELOVL6 or ELOVL2 | 10970790, 10970790
MAR02434 | 3-oxodocasa-cis,cis-13,16-dienoyl-CoA + H+ + NADPH -> (3S)-hydroxy-docasa-cis,cis-13,16-dienoyl-CoA + NADP+ | cytosol | 1.1.1.330 | HSD17B12 | 10970790, 10970790
MAR02435 | (3S)-hydroxy-docasa-cis,cis-13,16-dienoyl-CoA -> H2O + trans,cis,cis-2,13,16-docasatrienoyl-CoA | cytosol | 4.2.1.134 | HACD3 or HIGD2A or HACD1 or HACD4 or HACD2 | 10970790, 10970790
MAR02436 | H+ + NADPH + trans,cis,cis-2,13,16-docasatrienoyl-CoA -> (13Z,16Z)-docosadienoyl-CoA + NADP+ | cytosol | 1.3.1.93 | TECR or TECRL | 10970790, 10970790
MAR03452 | FAD + gamma-linolenoyl-CoA -> (2E,6Z,9Z,12Z)-octadecatetraenoyl-CoA + FADH2 | mitochondria | 1.3.8.7, 1.3.8.8, 1.3.8.9, 1.3.99.- | ACADVL or ACADL or ACADM or ACAD9 | 10407780, 7775433
MAR03453 | (2E,6Z,9Z,12Z)-octadecatetraenoyl-CoA + H2O -> 3(S)-hydroxy-(6Z,9Z,12Z)-octadecatrienoyl-CoA | mitochondria | 4.2.1.17 | HADHA and EHHADH and ECHS1 | 10407780, 7775433
MAR03454 | 3(S)-hydroxy-(6Z,9Z,12Z)-octadecatrienoyl-CoA + NAD+ <-> 3-oxo-(6Z,9Z,12Z)-octadecatrienoyl-CoA + H+ + NADH | mitochondria | 1.1.1.35, 1.1.1.211 | HSD17B10 and HADHA and HADH | 10407780, 7775433
MAR03455 | (4Z,7Z,10Z)-hexadecatrienoyl-CoA + acetyl-CoA <-> 3-oxo-(6Z,9Z,12Z)-octadecatrienoyl-CoA + CoA | mitochondria | 2.3.1.16, 1.1.1.211 | HADHA and HADHB and ACAA2 | 10407780, 7775433
MAR03456 | (4Z,7Z,10Z)-hexadecatrienoyl-CoA + O2 -> (2E,4Z,7Z,10Z)-hexadecatetraenoyl-CoA + H2O2 | mitochondria | 1.3.8.7, 1.3.8.8, 1.3.8.9, 1.3.99.- | ACADVL or ACADL or ACADM or ACAD9 | 10407780, 7775433
MAR03457 | (2E,4Z,7Z,10Z)-hexadecatetraenoyl-CoA + H+ + NADPH <-> (3Z,7Z,10Z)-hexadecatrienoyl-CoA + NADP+ | mitochondria | 1.3.1.34 | DECR1 or DECR2 | 10407780, 7775433
MAR03458 | (3Z,7Z,10Z)-hexadecatrienoyl-CoA -> trans,cis,cis-2,7,10-hexadecatrienoyl-CoA | mitochondria | 5.3.3.8 | ECI1 or ECI2 | 10407780, 7775433

Genes: FADS2, FADS1, FADS3, ELOVL5, ELOVL1, ELOVL4, ELOVL3, ELOVL7, ELOVL6, ELOVL2, TECR, TECRL, HSD17B12, HACD3, HIGD2A, HACD1, HACD4, HACD2, ACOX3, ACOX1, HADHA, EHHADH, ECI1, ECI2, ACAA1, HSD17B4, MYO5B, ACADVL, ACADL, ACADM, ACAD9, ECHS1, HSD17B10, HADH, HADHB, ACAA2, DECR1, DECR2

Subsystem: Omega-6 fatty acid metabolism